A KEGG organism pathway
Organism: Mycolicibacterium gilvum PYR-GCK (Prokaryotes > Bacteria > Actinomycetota > Mycolicibacterium) (part 1 of 2)
Projected from a reference pathway through KEGG orthologs, so not all of it need apply to this organism.

## Reaction sequence 1
1) Cob(II)yrinate a,c diamide => Adenosyl cobyrinate a,c diamide. 2 ATP + 2 Cob(II)yrinate a,c diamide + [Reduced NADPH---hemoprotein reductase] <=> 2 Triphosphate + 2 Adenosyl cobyrinate a,c diamide + [Oxidized NADPH---hemoprotein reductase] (R12184, EC 2.5.1.17). Catalysed by cob(I)alamin adenosyltransferase: Mflv_2321; cob(I)alamin adenosyltransferase: Mflv_4049.
2) Adenosyl cobyrinate a,c diamide => Adenosyl cobyrinate hexaamide. Adenosyl cobyrinate a,c diamide + 4 L-Glutamine + 4 ATP + 4 H2O <=> Adenosyl cobyrinate hexaamide + 4 L-Glutamate + 4 Orthophosphate + 4 ADP (R05225, EC 6.3.5.10). Catalysed by adenosylcobyric acid synthase: Mflv_0360.
3) Adenosyl cobyrinate hexaamide => Adenosyl cobinamide. ATP + Adenosyl cobyrinate hexaamide + (R)-1-Aminopropan-2-ol <=> ADP + Orthophosphate + Adenosyl cobinamide (R07302, EC 6.3.1.10). Catalysed by adenosylcobinamide-phosphate synthase: Mflv_2886.
4) Adenosyl cobinamide => Adenosyl cobinamide phosphate. Adenosyl cobinamide + ATP <=> Adenosyl cobinamide phosphate + ADP (R05221, EC 2.7.1.156). Catalysed by adenosylcobinamide kinase / adenosylcobinamide-phosphate guanylyltransferase: Mflv_0355. Alternatively: Adenosyl cobinamide + GTP <=> Adenosyl cobinamide phosphate + GDP (R06558, EC 2.7.1.156). Catalysed by adenosylcobinamide kinase / adenosylcobinamide-phosphate guanylyltransferase: Mflv_0355.
- Alternative to steps 3-4: Adenosyl cobyrinate hexaamide => Adenosyl cobinamide phosphate. Adenosyl cobyrinate hexaamide + D-1-Aminopropan-2-ol O-phosphate + ATP <=> Adenosyl cobinamide phosphate + ADP + Orthophosphate (R06529, EC 6.3.1.10). Catalysed by adenosylcobinamide-phosphate synthase: Mflv_2886.
5) Adenosyl cobinamide phosphate => Adenosine-GDP-cobinamide. Adenosyl cobinamide phosphate + GTP <=> Adenosine-GDP-cobinamide + Diphosphate (R05222, EC 2.7.7.62). Catalysed by adenosylcobinamide kinase / adenosylcobinamide-phosphate guanylyltransferase: Mflv_0355.
6) New starting compound: Dimethylbenzimidazole => N1-(5-Phospho-alpha-D-ribosyl)-5,6-dimethylbenzimidazole. Nicotinate D-ribonucleotide + Dimethylbenzimidazole <=> Nicotinate + N1-(5-Phospho-alpha-D-ribosyl)-5,6-dimethylbenzimidazole + H+ (R04148, EC 2.4.2.21). Catalysed by nicotinate-nucleotide--dimethylbenzimidazole phosphoribosyltransferase: Mflv_2942.
7) N1-(5-Phospho-alpha-D-ribosyl)-5,6-dimethylbenzimidazole => alpha-Ribazole. N1-(5-Phospho-alpha-D-ribosyl)-5,6-dimethylbenzimidazole + H2O <=> alpha-Ribazole + Orthophosphate (R04594, EC 3.1.3.73). Catalysed by ribonuclease H / adenosylcobalamin/alpha-ribazole phosphatase: Mflv_2892.
8) Adenosine-GDP-cobinamide + alpha-Ribazole => Cobamide coenzyme. Cobamide coenzyme + GMP <=> Adenosine-GDP-cobinamide + alpha-Ribazole (R05223, EC 2.7.8.26). Catalysed by adenosylcobinamide-GDP ribazoletransferase: Mflv_2941.

## Reaction sequence 2
1) L-Glutamyl-tRNA(Glu) => (S)-4-Amino-5-oxopentanoate. L-Glutamyl-tRNA(Glu) + NADPH + H+ <=> (S)-4-Amino-5-oxopentanoate + tRNA(Glu) + NADP+ (R04109, EC 1.2.1.70). Catalysed by glutamyl-tRNA reductase: Mflv_0067.
2) (S)-4-Amino-5-oxopentanoate => 5-Aminolevulinate. 5-Aminolevulinate <=> (S)-4-Amino-5-oxopentanoate (R02272, EC 5.4.3.8). Catalysed by glutamate-1-semialdehyde 2,1-aminomutase: Mflv_0054.
3) 5-Aminolevulinate => Porphobilinogen. 2 5-Aminolevulinate <=> Porphobilinogen + 2 H2O (R00036, EC 4.2.1.24). Catalysed by porphobilinogen synthase: Mflv_0064.
4) Porphobilinogen => Hydroxymethylbilane. 4 Porphobilinogen + H2O <=> Hydroxymethylbilane + 4 Ammonia (R00084, EC 2.5.1.61). Catalysed by hydroxymethylbilane synthase: Mflv_0066.
5) Hydroxymethylbilane => Uroporphyrinogen III. Hydroxymethylbilane <=> Uroporphyrinogen III + H2O (R03165, EC 4.2.1.75). Catalysed by uroporphyrinogen-III synthase: Mflv_0380; uroporphyrinogen III methyltransferase / synthase: Mflv_0065.
6) Uroporphyrinogen III => Coproporphyrinogen III. Uroporphyrinogen III <=> Coproporphyrinogen III + 4 CO2 (R03197, EC 4.1.1.37). Catalysed by uroporphyrinogen decarboxylase: Mflv_3919.
7) Coproporphyrinogen III => Coproporphyrin III. Coproporphyrinogen III + 3 Oxygen <=> Coproporphyrin III + 3 Hydrogen peroxide (R04178, EC 1.3.3.15). Catalysed by protoporphyrinogen/coproporphyrinogen III oxidase: Mflv_3918.
8) Coproporphyrin III => Fe-coproporphyrin III. Fe-coproporphyrin III + 2 H+ <=> Coproporphyrin III + Fe2+ (R11329, EC 4.99.1.9). Catalysed by protoporphyrin/coproporphyrin ferrochelatase: Mflv_3656.
9) Fe-coproporphyrin III => Heme. Fe-coproporphyrin III + 2 Hydrogen peroxide <=> Heme + 2 CO2 + 4 H2O (R11522, EC 1.3.98.5). Catalysed by hydrogen peroxide-dependent heme synthase: Mflv_3917.

## Reaction sequence 3
1) L-Glutamyl-tRNA(Glu) => (S)-4-Amino-5-oxopentanoate. Reaction R04109 (Mflv_0067), as in step 1 of reaction sequence 2.
2) (S)-4-Amino-5-oxopentanoate => 5-Aminolevulinate. Reaction R02272 (Mflv_0054), as in step 2 of reaction sequence 2.
3) 5-Aminolevulinate => Porphobilinogen. Reaction R00036 (Mflv_0064), as in step 3 of reaction sequence 2.
4) Porphobilinogen => Hydroxymethylbilane. Reaction R00084 (Mflv_0066), as in step 4 of reaction sequence 2.
5) Hydroxymethylbilane => Uroporphyrinogen III. Reaction R03165 (Mflv_0380, Mflv_0065), as in step 5 of reaction sequence 2.
6) Uroporphyrinogen III => Precorrin 2. 2 S-Adenosyl-L-methionine + Uroporphyrinogen III <=> 2 S-Adenosyl-L-homocysteine + Precorrin 2 (R03194, EC 2.1.1.107). Catalysed by uroporphyrin-III C-methyltransferase / precorrin-2 dehydrogenase / sirohydrochlorin ferrochelatase: Mflv_4047; uroporphyrinogen III methyltransferase / synthase: Mflv_0065.
7) Precorrin 2 => Sirohydrochlorin. Precorrin 2 + NAD+ <=> Sirohydrochlorin + NADH + H+ (R03947, EC 1.3.1.76). Catalysed by uroporphyrin-III C-methyltransferase / precorrin-2 dehydrogenase / sirohydrochlorin ferrochelatase: Mflv_4047.
8) Sirohydrochlorin => Siroheme. Siroheme + 2 H+ <=> Fe2+ + Sirohydrochlorin (R02864, EC 4.99.1.4). Catalysed by uroporphyrin-III C-methyltransferase / precorrin-2 dehydrogenase / sirohydrochlorin ferrochelatase: Mflv_4047.

## Reaction sequence 4
1) UMP <=> UDP. ATP + UMP <=> ADP + UDP (R00158, EC 2.7.4.22). Catalysed by uridylate kinase: Mflv_4124.
2) UDP <=> UTP. ATP + UDP <=> ADP + UTP (R00156, EC 2.7.4.6). Catalysed by nucleoside-diphosphate kinase: Mflv_2633.
3) UTP => CTP. ATP + UTP + Ammonia <=> ADP + Orthophosphate + CTP (R00571, EC 6.3.4.2). Catalysed by CTP synthase: Mflv_3502. Alternatively: ATP + UTP + L-Glutamine + H2O <=> ADP + Orthophosphate + CTP + L-Glutamate (R00573, EC 6.3.4.2). Catalysed by CTP synthase: Mflv_3502.
4) CTP <=> CDP. ATP + CDP <=> ADP + CTP (R00570, EC 2.7.4.6). Catalysed by nucleoside-diphosphate kinase: Mflv_2633.

## Reaction sequence 5
1) L-Aspartate => Iminoaspartate. L-Aspartate + Oxygen <=> Iminoaspartate + Hydrogen peroxide (R00481, EC 1.4.3.16). Catalysed by L-aspartate oxidase: Mflv_3618.
2) Iminoaspartate => Quinolinate. Quinolinate + 2 H2O + Orthophosphate <=> Iminoaspartate + Glycerone phosphate (R04292, EC 2.5.1.72). Catalysed by quinolinate synthase: Mflv_3619.
3) Quinolinate => Nicotinate D-ribonucleotide. Nicotinate D-ribonucleotide + Diphosphate + CO2 <=> Quinolinate + 5-Phospho-alpha-D-ribose 1-diphosphate (R03348, EC 2.4.2.19). Catalysed by nicotinate-nucleotide pyrophosphorylase (carboxylating): Mflv_3617.
4) Nicotinate D-ribonucleotide => Deamino-NAD+. ATP + Nicotinate D-ribonucleotide <=> Diphosphate + Deamino-NAD+ (R03005, EC 2.7.7.18). Catalysed by nicotinate-nucleotide adenylyltransferase: Mflv_2653.
5) Deamino-NAD+ => NAD+. ATP + Deamino-NAD+ + L-Glutamine + H2O <=> AMP + Diphosphate + NAD+ + L-Glutamate (R00257, EC 6.3.5.1). Catalysed by NAD+ synthase (glutamine-hydrolysing): Mflv_2642.

## Reaction sequence 6
1) L-Valine <=> 3-Methyl-2-oxobutanoic acid. L-Valine + 2-Oxoglutarate <=> 3-Methyl-2-oxobutanoic acid + L-Glutamate (R01214, EC 2.6.1.42). Catalysed by branched-chain amino acid aminotransferase: Mflv_2940.
2) 3-Methyl-2-oxobutanoic acid => 2-Dehydropantoate. 5,10-Methylenetetrahydrofolate + 3-Methyl-2-oxobutanoic acid + H2O <=> Tetrahydrofolate + 2-Dehydropantoate (R01226, EC 2.1.2.11). Catalysed by 3-methyl-2-oxobutanoate hydroxymethyltransferase: Mflv_2903.
3) 2-Dehydropantoate => (R)-Pantoate. (R)-Pantoate + NADP+ <=> 2-Dehydropantoate + NADPH + H+ (R02472, EC 1.1.1.169). Catalysed by 2-dehydropantoate 2-reductase: Mflv_0533.
4) New starting compound: L-Aspartate => beta-Alanine. L-Aspartate <=> beta-Alanine + CO2 (R00489, EC 4.1.1.11). Catalysed by aspartate 1-decarboxylase: Mflv_1425.
5) (R)-Pantoate + beta-Alanine => Pantothenate. ATP + (R)-Pantoate + beta-Alanine <=> AMP + Diphosphate + Pantothenate (R02473, EC 6.3.2.1). Catalysed by pantoate--beta-alanine ligase: Mflv_1424.

## Reaction sequence 7
1) Pantothenate => D-4'-Phosphopantothenate. ATP + Pantothenate <=> ADP + D-4'-Phosphopantothenate (R03018, EC 2.7.1.33). Catalysed by type I pantothenate kinase: Mflv_2058; type III pantothenate kinase: Mflv_1426.
2) D-4'-Phosphopantothenate => (R)-4'-Phosphopantothenoyl-L-cysteine. CTP + D-4'-Phosphopantothenate + L-Cysteine <=> CMP + Diphosphate + (R)-4'-Phosphopantothenoyl-L-cysteine (R04231, EC 6.3.2.5). Catalysed by phosphopantothenoylcysteine decarboxylase / phosphopantothenate---cysteine ligase: Mflv_3738.
3) (R)-4'-Phosphopantothenoyl-L-cysteine => Pantetheine 4'-phosphate. (R)-4'-Phosphopantothenoyl-L-cysteine <=> Pantetheine 4'-phosphate + CO2 (R03269, EC 4.1.1.36). Catalysed by phosphopantothenoylcysteine decarboxylase / phosphopantothenate---cysteine ligase: Mflv_3738.
4) Pantetheine 4'-phosphate => Dephospho-CoA. ATP + Pantetheine 4'-phosphate <=> Diphosphate + Dephospho-CoA (R03035, EC 2.7.7.3). Catalysed by pantetheine-phosphate adenylyltransferase: Mflv_4196.
5) Dephospho-CoA => CoA. ATP + Dephospho-CoA <=> ADP + CoA (R00130, EC 2.7.1.24). Catalysed by dephospho-CoA kinase: Mflv_3559.

## Reaction sequence 8
1) Pimeloyl-[acyl-carrier protein] => 8-Amino-7-oxononanoate. Pimeloyl-[acyl-carrier protein] + L-Alanine <=> 8-Amino-7-oxononanoate + Acyl-carrier protein + CO2 (R10124, EC 2.3.1.47). Catalysed by 8-amino-7-oxononanoate synthase: Mflv_3628.
2) New starting compound: Pimeloyl-CoA => 8-Amino-7-oxononanoate. Pimeloyl-CoA + L-Alanine <=> 8-Amino-7-oxononanoate + CoA + CO2 (R03210, EC 2.3.1.47). Catalysed by 8-amino-7-oxononanoate synthase: Mflv_3628.
3) 8-Amino-7-oxononanoate => 7,8-Diaminononanoate. S-Adenosyl-L-methionine + 8-Amino-7-oxononanoate <=> S-Adenosyl-4-methylthio-2-oxobutanoate + 7,8-Diaminononanoate (R03231, EC 2.6.1.62). Catalysed by adenosylmethionine---8-amino-7-oxononanoate aminotransferase: Mflv_3629.
4) 7,8-Diaminononanoate => Dethiobiotin. ATP + 7,8-Diaminononanoate + CO2 <=> ADP + Orthophosphate + Dethiobiotin (R03182, EC 6.3.3.3). Catalysed by dethiobiotin synthetase: Mflv_3627.
5) Dethiobiotin => Biotin. Dethiobiotin + Sulfur donor + 2 S-Adenosyl-L-methionine + 2 e- + 2 H+ <=> Biotin + 2 L-Methionine + 2 5'-Deoxyadenosine (R01078, EC 2.8.1.6). Catalysed by biotin synthase: Mflv_3624.

## Reaction sequence 9
1) IMP => N6-(1,2-Dicarboxyethyl)-AMP. GTP + IMP + L-Aspartate <=> GDP + Orthophosphate + N6-(1,2-Dicarboxyethyl)-AMP (R01135, EC 6.3.4.4). Catalysed by adenylosuccinate synthase: Mflv_0228.
2) N6-(1,2-Dicarboxyethyl)-AMP => AMP. N6-(1,2-Dicarboxyethyl)-AMP <=> Fumarate + AMP (R01083, EC 4.3.2.2). Catalysed by adenylosuccinate lyase: Mflv_1613.
3) AMP => ADP. ATP + AMP <=> 2 ADP (R00127, EC 2.7.4.3). Catalysed by adenylate kinase: Mflv_5021.
4) ADP => ATP. ATP + NDP <=> ADP + Nucleoside triphosphate (R00331, EC 2.7.4.6). Catalysed by nucleoside-diphosphate kinase: Mflv_2633.

## Reaction sequence 10
1) Octanoyl-[acp] => [Lipoyl-carrier protein E2]-N6-octanoyl-L-lysine. Octanoyl-[acp] + Lipoyl-carrier protein E2 <=> [Lipoyl-carrier protein E2]-N6-octanoyl-L-lysine + Acyl-carrier protein (R12427, EC 2.3.1.181). Catalysed by lipoyl(octanoyl) transferase: Mflv_2933.
2) [Lipoyl-carrier protein E2]-N6-octanoyl-L-lysine => Enzyme N6-(dihydrolipoyl)lysine. [Lipoyl-carrier protein E2]-N6-octanoyl-L-lysine + [Fe-S] cluster scaffold protein carrying a [4Fe-4S]2+ cluster + 2 S-Adenosyl-L-methionine + 2 Reduced [2Fe-2S] ferredoxin + 8 H+ <=> Enzyme N6-(dihydrolipoyl)lysine + [Fe-S] cluster scaffold protein + 2 Hydrogen sulfide + 4 Fe2+ + 2 L-Methionine + 2 5'-Deoxyadenosine + 2 Oxidized [2Fe-2S] ferredoxin (R12423, EC 2.8.1.8). Catalysed by lipoyl synthase: Mflv_2932.
3) From the substrate of step 1: Octanoyl-[acp] => [Glycine cleavage system H]-N6-octanoyl-L-lysine. Octanoyl-[acp] + Glycine cleavage system H <=> [Glycine cleavage system H]-N6-octanoyl-L-lysine + Acyl-carrier protein (R12428, EC 2.3.1.181). Catalysed by lipoyl(octanoyl) transferase: Mflv_2933.
4) [Glycine cleavage system H]-N6-octanoyl-L-lysine => Dihydrolipoylprotein. [Glycine cleavage system H]-N6-octanoyl-L-lysine + [Fe-S] cluster scaffold protein carrying a [4Fe-4S]2+ cluster + 2 S-Adenosyl-L-methionine + 2 Reduced [2Fe-2S] ferredoxin + 8 H+ <=> Dihydrolipoylprotein + [Fe-S] cluster scaffold protein + 2 Hydrogen sulfide + 4 Fe2+ + 2 L-Methionine + 2 5'-Deoxyadenosine + 2 Oxidized [2Fe-2S] ferredoxin (R12424, EC 2.8.1.8). Catalysed by lipoyl synthase: Mflv_2932.

## Reaction sequence 11
1) Uroporphyrinogen III => Precorrin 2. Reaction R03194 (Mflv_4047, Mflv_0065), as in step 6 of reaction sequence 3.
2) Precorrin 2 => Precorrin 3A. S-Adenosyl-L-methionine + Precorrin 2 <=> S-Adenosyl-L-homocysteine + Precorrin 3A + H+ (R03948, EC 2.1.1.130). Catalysed by precorrin-2 C20-methyltransferase / precorrin-3B C17-methyltransferase: Mflv_3104.
3) Precorrin 3A => Precorrin 3B. Precorrin 3A + Oxygen + NADH + H+ <=> Precorrin 3B + NAD+ + H2O (R05217, EC 1.14.13.83). Catalysed by precorrin-3B synthase: Mflv_3106.
4) Precorrin 3B => Precorrin 4. S-Adenosyl-L-methionine + Precorrin 3B <=> S-Adenosyl-L-homocysteine + Precorrin 4 (R05180, EC 2.1.1.131). Catalysed by precorrin-2 C20-methyltransferase / precorrin-3B C17-methyltransferase: Mflv_3104.
5) Precorrin 4 => Precorrin 5. S-Adenosyl-L-methionine + Precorrin 4 <=> S-Adenosyl-L-homocysteine + Precorrin 5 (R05181, EC 2.1.1.133). Catalysed by precorrin-4/cobalt-precorrin-4 C11-methyltransferase: Mflv_0352.
6) Precorrin 5 => Precorrin 6X. Precorrin 6X + Acetate + S-Adenosyl-L-homocysteine <=> Precorrin 5 + S-Adenosyl-L-methionine + H2O (R05219, EC 2.1.1.152). Catalysed by precorrin-6A synthase: Mflv_0361.
7) Precorrin 6X => Precorrin 6Y. Precorrin 6Y + NADP+ <=> Precorrin 6X + NADPH + H+ (R05150, EC 1.3.1.54). Catalysed by precorrin-6A/cobalt-precorrin-6A reductase: Mflv_0359.
8) Precorrin 6Y => Precorrin 8X. 2 S-Adenosyl-L-methionine + Precorrin 6Y <=> 2 S-Adenosyl-L-homocysteine + Precorrin 8X + CO2 (R05149, EC 2.1.1.132). Catalysed by precorrin-6B C5,15-methyltransferase / cobalt-precorrin-6B C5,C15-methyltransferase: Mflv_3101.
9) Precorrin 8X <=> Hydrogenobyrinate (R05177, EC 5.4.99.61). Catalysed by precorrin-8X/cobalt-precorrin-8 methylmutase: Mflv_3105.
10) Hydrogenobyrinate => Hydrogenobyrinate a,c diamide. Hydrogenobyrinate + 2 L-Glutamine + 2 ATP + 2 H2O <=> Hydrogenobyrinate a,c diamide + 2 Orthophosphate + 2 L-Glutamate + 2 ADP (R05224, EC 6.3.5.9). Catalysed by cobyrinic acid a,c-diamide synthase: Mflv_4048.
11) Hydrogenobyrinate a,c diamide => Cob(II)yrinate a,c diamide. Hydrogenobyrinate a,c diamide + Cobalt ion + ATP + H2O <=> Cob(II)yrinate a,c diamide + Orthophosphate + ADP + H+ (R05227, EC 6.6.1.2). Catalysed by cobaltochelatase CobN: Mflv_3112.

## Reaction sequence 12 (genes listed for only part of it)
1) L-Glutamate => L-Glutamyl-tRNA(Glu). tRNA(Glu) + L-Glutamate + ATP <=> L-Glutamyl-tRNA(Glu) + Diphosphate + AMP (R05578, EC 6.1.1.17). Catalysed by glutamyl-tRNA synthetase: Mflv_1233, Mflv_4229.
2) L-Glutamyl-tRNA(Glu) => (S)-4-Amino-5-oxopentanoate. Reaction R04109 (Mflv_0067), as in step 1 of reaction sequence 2.
3) (S)-4-Amino-5-oxopentanoate => 5-Aminolevulinate. Reaction R02272 (Mflv_0054), as in step 2 of reaction sequence 2.
4) 5-Aminolevulinate => Porphobilinogen. Reaction R00036 (Mflv_0064), as in step 3 of reaction sequence 2.
5) Porphobilinogen => Hydroxymethylbilane. Reaction R00084 (Mflv_0066), as in step 4 of reaction sequence 2.
6) Hydroxymethylbilane => Uroporphyrinogen III. Reaction R03165 (Mflv_0380, Mflv_0065), as in step 5 of reaction sequence 2.
7) Uroporphyrinogen III => Coproporphyrinogen III. Reaction R03197 (Mflv_3919), as in step 6 of reaction sequence 2.
8) Coproporphyrinogen III => Protoporphyrinogen IX. Reaction R03220 or R06895. No gene is listed for this step.
9) Protoporphyrinogen IX => Protoporphyrin. Protoporphyrinogen IX + 3 Oxygen <=> Protoporphyrin + 3 Hydrogen peroxide (R03222, EC 1.3.3.4). Catalysed by protoporphyrinogen/coproporphyrinogen III oxidase: Mflv_3918.
10) Protoporphyrin => Heme. Protoporphyrin + Fe2+ <=> Heme + 2 H+ (R00310, EC 4.98.1.1). Catalysed by protoporphyrin/coproporphyrin ferrochelatase: Mflv_3656.

## Reaction sequence 13 (genes listed for only part of it)
1) GTP => 2,5-Diamino-6-(5-phospho-D-ribosylamino)pyrimidin-4(3H)-one. GTP + 4 H2O <=> Formate + 2,5-Diamino-6-(5-phospho-D-ribosylamino)pyrimidin-4(3H)-one + 2 Orthophosphate (R00425, EC 3.5.4.25). Catalysed by 3,4-dihydroxy 2-butanone 4-phosphate synthase / GTP cyclohydrolase II: Mflv_3719.
2) 2,5-Diamino-6-(5-phospho-D-ribosylamino)pyrimidin-4(3H)-one => 5-Amino-6-(5'-phosphoribosylamino)uracil. 2,5-Diamino-6-(5-phospho-D-ribosylamino)pyrimidin-4(3H)-one + H2O <=> 5-Amino-6-(5'-phosphoribosylamino)uracil + Ammonia (R03459, EC 3.5.4.26). Catalysed by diaminohydroxyphosphoribosylaminopyrimidine deaminase / 5-amino-6-(5-phosphoribosylamino)uracil reductase: Mflv_3727.
3) 5-Amino-6-(5'-phosphoribosylamino)uracil => 5-Amino-6-(5'-phospho-D-ribitylamino)uracil. 5-Amino-6-(5'-phospho-D-ribitylamino)uracil + NADP+ <=> 5-Amino-6-(5'-phosphoribosylamino)uracil + NADPH + H+ (R03458, EC 1.1.1.193). Catalysed by diaminohydroxyphosphoribosylaminopyrimidine deaminase / 5-amino-6-(5-phosphoribosylamino)uracil reductase: Mflv_3727.
4) 5-Amino-6-(5'-phospho-D-ribitylamino)uracil => 5-Amino-6-(1-D-ribitylamino)uracil. Reaction R07280. No gene is listed for this step.
5) New starting compound: D-Ribulose 5-phosphate => L-3,4-Dihydroxybutan-2-one 4-phosphate. D-Ribulose 5-phosphate <=> L-3,4-Dihydroxybutan-2-one 4-phosphate + Formate (R07281, EC 4.1.99.12). Catalysed by 3,4-dihydroxy 2-butanone 4-phosphate synthase / GTP cyclohydrolase II: Mflv_3719.
6) 5-Amino-6-(1-D-ribitylamino)uracil + L-3,4-Dihydroxybutan-2-one 4-phosphate => 6,7-Dimethyl-8-(D-ribityl)lumazine. 5-Amino-6-(1-D-ribitylamino)uracil + L-3,4-Dihydroxybutan-2-one 4-phosphate <=> 6,7-Dimethyl-8-(D-ribityl)lumazine + 2 H2O + Orthophosphate (R04457, EC 2.5.1.78). Catalysed by 6,7-dimethyl-8-ribityllumazine synthase: Mflv_3718.
7) 6,7-Dimethyl-8-(D-ribityl)lumazine => Riboflavin. 2 6,7-Dimethyl-8-(D-ribityl)lumazine <=> Riboflavin + 5-Amino-6-(1-D-ribitylamino)uracil (R00066, EC 2.5.1.9). Catalysed by riboflavin synthase: Mflv_3721.
8) Riboflavin => FMN. ATP + Riboflavin <=> ADP + FMN (R00549, EC 2.7.1.26). Catalysed by riboflavin kinase / FMN adenylyltransferase: Mflv_4025.
9) FMN => FAD. ATP + FMN <=> Diphosphate + FAD (R00161, EC 2.7.7.2). Catalysed by riboflavin kinase / FMN adenylyltransferase: Mflv_4025.

## Reaction sequence 14 (genes listed for only part of it)
1) Chorismate <=> Isochorismate. Reaction R01717. No gene is listed for this step.
2) Isochorismate => 2-Succinyl-5-enolpyruvyl-6-hydroxy-3-cyclohexene-1-carboxylate. Isochorismate + 2-Oxoglutarate <=> 2-Succinyl-5-enolpyruvyl-6-hydroxy-3-cyclohexene-1-carboxylate + CO2 (R08165, EC 2.2.1.9). Catalysed by 2-succinyl-5-enolpyruvyl-6-hydroxy-3-cyclohexene-1-carboxylate synthase: Mflv_5263.
3) 2-Succinyl-5-enolpyruvyl-6-hydroxy-3-cyclohexene-1-carboxylate => (1R,6R)-6-Hydroxy-2-succinylcyclohexa-2,4-diene-1-carboxylate. Reaction R08166. No gene is listed for this step.
4) (1R,6R)-6-Hydroxy-2-succinylcyclohexa-2,4-diene-1-carboxylate => 2-Succinylbenzoate. 2-Succinylbenzoate + H2O <=> (1R,6R)-6-Hydroxy-2-succinylcyclohexa-2,4-diene-1-carboxylate (R04031, EC 4.2.1.113). Catalysed by o-succinylbenzoate synthase: Mflv_3261, Mflv_5268.

Name of this pathway: Biosynthesis of cofactors - Mycolicibacterium gilvum PYR-GCK
KEGG pathway mgi01240
Class: Pathway map
